A KEGG organism pathway
Organism: Mycobacterium tuberculosis variant microti (Prokaryotes > Bacteria > Actinomycetota > Mycobacterium)
The steps and any description are KEGG's general ones. This genome's genes are matched to them by orthology.

Reactions:
* L-Asparagine => L-Aspartate. L-Asparagine + H2O <=> L-Aspartate + Ammonia (R00485, EC 3.5.1.1). Catalysed by L-asparaginase: RN08_1726.
* 3-Cyano-L-alanine => gamma-Glutamyl-beta-cyanoalanine. 3-Cyano-L-alanine + L-Glutamate <=> gamma-Glutamyl-beta-cyanoalanine + H2O (R03970, EC 2.3.2.2). Catalysed by gamma-glutamyltranspeptidase / glutathione hydrolase: RN08_0862, RN08_2656.
* 3-Aminopropiononitrile => gamma-Glutamyl-beta-aminopropiononitrile. 3-Aminopropiononitrile + L-Glutamate <=> gamma-Glutamyl-beta-aminopropiononitrile + H2O (R03971, EC 2.3.2.2). Catalysed by gamma-glutamyltranspeptidase / glutathione hydrolase: RN08_0862, RN08_2656.
* Dhurrin => (S)-4-Hydroxymandelonitrile. Dhurrin + H2O <=> (S)-4-Hydroxymandelonitrile + beta-D-Glucose (R10035, EC 3.2.1.21). Catalysed by beta-glucosidase: RN08_0211.
* Glycine <=> L-Serine. 5,10-Methylenetetrahydrofolate + Glycine + H2O <=> Tetrahydrofolate + L-Serine (R00945, EC 2.1.2.1). Catalysed by glycine hydroxymethyltransferase: RN08_0083, RN08_1228.
* Prunasin => Mandelonitrile. Prunasin + H2O <=> Mandelonitrile + D-Glucose (R02558, EC 3.2.1.21). Catalysed by beta-glucosidase: RN08_0211.
* Amygdalin => Prunasin. Prunasin + D-Glucose <=> Amygdalin + H2O (R02985, EC 3.2.1.21). Catalysed by beta-glucosidase: RN08_0211.
* Lotaustralin => (2R)-2-Hydroxy-2-methylbutanenitrile. Lotaustralin + H2O <=> (2R)-2-Hydroxy-2-methylbutanenitrile + beta-D-Glucose (R10039, EC 3.2.1.21). Catalysed by beta-glucosidase: RN08_0211.
* Linamarin => Acetone cyanohydrin. Linamarin + H2O <=> Acetone cyanohydrin + beta-D-Glucose (R10040, EC 3.2.1.21). Catalysed by beta-glucosidase: RN08_0211.

Compounds on the reference map, across all species:
Ammonia; Glycine; L-Aspartate; L-Serine; L-Phenylalanine; L-Tyrosine; L-Cysteine; L-Asparagine; L-Valine; Glutamate; L-Isoleucine; Formamide; Mandelonitrile; Prunasin; Hydrogen cyanide; Alanine; Linamarin; 3-Cyano-L-alanine; Acetone cyanohydrin; N-Hydroxy-L-tyrosine; (E)-2-Methylpropanal oxime; (S)-4-Hydroxymandelonitrile; (E)-4-Hydroxyphenylacetaldoxime; Dhurrin; 3-Aminopropiononitrile; gamma-Glutamyl-beta-cyanoalanine; alpha-Aminopropiononitrile; gamma-Amino-gamma-cyanobutanoate; gamma-Glutamyl-beta-aminopropiononitrile; Amygdalin; Lotaustralin; N,N-Dihydroxy-L-tyrosine; Phenylacetonitrile; (Z)-Phenylacetaldehyde oxime; (2R)-2-Hydroxy-2-methylbutanenitrile; (E)-2-Methylbutanal oxime; N-Hydroxy-L-phenylalanine; (E)-Phenylacetaldoxime; N,N-Dihydroxy-L-phenylalanine; N-Hydroxy-L-isoleucine; N,N-Dihydroxy-L-isoleucine; (Z)-2-Methylbutanal oxime; N-Hydroxy-L-valine; N,N-Dihydroxy-L-valine; (Z)-2-Methylpropanal oxime

Name of this pathway: Cyanoamino acid metabolism - Mycobacterium tuberculosis variant microti
KEGG pathway mmic00460
Class: Metabolism > Metabolism of other amino acids

Related pathways:
* Alanine, aspartate and glutamate metabolism; Glycine, serine and threonine metabolism; Cysteine and methionine metabolism; Valine, leucine and isoleucine biosynthesis; Tyrosine metabolism; Phenylalanine metabolism; beta-Alanine metabolism; Selenocompound metabolism; D-Amino acid metabolism; Glutathione metabolism; Nitrogen metabolism
